BiGGr 562_22351: Metabolite Repair
Organism: Escherichia coli (genome 562.22351)
8 reactions and 2 genes.
The model file names no subsystems; reactions are grouped by the subsystem or pathway that their identifiers have in BiGG, VMH, KEGG or MetaCyc, so a group may be only a fragment of its pathway.

1. NADPHX dehydratase (NADPHXD)
   ADP(3-) + (S)-NADPHX(4-) → adenosine 5'-monophosphate(2-) + hydron + NADPH(4-) + phosphate  (cytosol)
   Genes: PMKJLEBF_04056

2. NADPH hydratase (NADPHHR)
   H2O + NADPH(4-) → (R)-NADPHX(4-)  (cytosol)
   Genes: PMKJLEBF_01733

3. NADPHX epimerase (NADPHXE)
   (R)-NADPHX(4-) ⇌ (S)-NADPHX(4-)  (cytosol)
   Genes: PMKJLEBF_04056

4. NADPH hydratase (NADPHHS)
   H2O + NADPH(4-) → (S)-NADPHX(4-)  (cytosol)
   Genes: PMKJLEBF_01733

5. NADH hydratase (NADHHR)
   H2O + NADH(2-) → (R)-NADHX(2-)  (cytosol)
   Genes: PMKJLEBF_01733

6. NADHX epimerase (NADHXE)
   (S)-NADHX(2-) ⇌ (R)-NADHX(2-)  (cytosol)
   Genes: PMKJLEBF_04056

7. NADHX dehydratase (NADHXD)
   ADP(3-) + (S)-NADHX(2-) → adenosine 5'-monophosphate(2-) + hydron + NADH(2-) + phosphate  (cytosol)
   Genes: PMKJLEBF_04056

8. NADH hydratase (NADHHS)
   H2O + NADH(2-) → (S)-NADHX(2-)  (cytosol)
   Genes: PMKJLEBF_01733